miBC2022_Anaerotardibacter_muris_CLA_AA_M13-draft (thh32/MiMiC2): cyanide degradation
Organism: an organism or community that the file does not name
3 reactions and 2 genes.

1. Cysteine hydrogen-sulfide-lyase (adding HCN) (rxn02041_c0), EC 4.4.1.9
   HCN + Cysteine <-> H+ + H2S + L-3-Cyanoalanine  (cytosol)
   Genes: NODE_4_length_184267_cov_51.118079_94042_94962 or NODE_9_length_81827_cov_67.621713_44400_45326

2. L-cysteine hydrogen-sulfide-lyase (adding HCN) (rxn02516_c0), EC 4.4.1.9
   L-Cysteine + HCN -> H+ + H2S + L-3-Cyanoalanine  (cytosol)
   Genes: NODE_4_length_184267_cov_51.118079_94042_94962 or NODE_9_length_81827_cov_67.621713_44400_45326

3. Cysteine hydrogen-sulfide-lyase (adding HCN) (rxn15370_c0), EC 4.4.1.9
   HCN + D-Cysteine -> H+ + H2S + L-3-Cyanoalanine  (cytosol)
   Genes: NODE_4_length_184267_cov_51.118079_94042_94962 or NODE_9_length_81827_cov_67.621713_44400_45326